Escherichia_coli_K12_SEED_model (Dordt-Statistics-Research/Bacterial-Code): Transport, periplasmatic
Organism: Escherichia coli K-12
7 reactions and 2 genes.
The model file names no subsystems; reactions are grouped by the subsystem or pathway that their identifiers have in BiGG, VMH, KEGG or MetaCyc, so a group may be only a fragment of its pathway.

reaction | equation | compartment | EC | gene rule | PMID
ALAt2rpp_c0: L alanine transport in via proton symport periplasm | L-Alanine [periplasm] + H+ [periplasm] <-> L-Alanine [cytosol_0] + H+ [cytosol_0] | several | - | unknown gene | -
ASPt2rpp_c0: CustomReaction | H+ [periplasm] + L-Aspartate [periplasm] <-> L-Aspartate [cytosol_0] + H+ [cytosol_0] | several | - | unknown gene | -
CYTDt2rpp_c0: cytidine transport in via proton symport periplasm | H+ [periplasm] + Cytidine [periplasm] <-> Cytidine [cytosol_0] + H+ [cytosol_0] | several | - | fig|83333.1.peg.2373 | -
GLYt2rpp_c0: glycine transport in via proton symport periplasm | H+ [periplasm] + Glycine [periplasm] <-> Glycine [cytosol_0] + H+ [cytosol_0] | several | - | unknown gene | -
THMDt2rpp_c0: thymidine transport in via proton symport periplasm | H+ [periplasm] + Thymidine [periplasm] <-> H+ [cytosol_0] + Thymidine [cytosol_0] | several | - | fig|83333.1.peg.2373 | -
URAt2rpp_c0: uracil transport in via proton symport periplasm | H+ [periplasm] + Uracil [periplasm] <-> Uracil [cytosol_0] + H+ [cytosol_0] | several | - | fig|83333.1.peg.994 | -
URIt2rpp_c0: uridine transport in via proton symport periplasm | Uridine [periplasm] + H+ [periplasm] <-> Uridine [cytosol_0] + H+ [cytosol_0] | several | - | fig|83333.1.peg.2373 | -